Organism: Saccharomyces cerevisiae S288C
Source: YMDB

Proteins
Probable 1-acyl-sn-glycerol-3-phosphate acyltransferase (SLC1, YDL052C, P33333); Glycerol-3-phosphate O-acyltransferase 1 (GPT1, YBL011W, P32784); Glycerol-3-phosphate O-acyltransferase 2 (GPT2, YKR067W, P36148); Lysophospholipid acyltransferase (ALE1, YOR175C, Q08548); CDP-diacylglycerol--glycerol-3-phosphate 3-phosphatidyltransferase (PGS1, YCL004W, P25578); Phosphatidate cytidylyltransferase (CDS1, YBR029C, P38221); Cardiolipin synthase (CRD1, YDL142C, Q07560); Lipase 5 (TGL5, YOR081C, Q12043); Lipase 4 (TGL4, YKR089C, P36165); Phosphatidylglycerophosphatase GEP4, mitochondrial (GEP4, YHR100C, P38812); Taz1p (N1NWI7); Cld1p (N1P9W4); Mitochondrial distribution and morphology protein 35 (MDM35, YKL053C-A, O60200); Mitochondrial distribution and morphology protein 10 (MDM10, YAL010C, P18409); Maintenance of mitochondrial morphology protein 1 (MMM1, YLL006W, P41800); Mitochondrial distribution and morphology protein 34 (MDM34, YGL219C, P53083); Phosphatidate cytidylyltransferase, mitochondrial (TAM41, YGR046W, P53230); Protein UPS1, mitochondrial (UPS1, YLR193C, Q05776); Lysophosphatidic acid:oleoyl-CoA acyltransferase 1 (LOA1, YPR139C, Q06508); Mitochondrial distribution and morphology protein 12 (MDM12, YOL009C, Q92328)

Metabolites
Coenzyme A; Glycerol 3-phosphate; Pyrophosphate; LPA(16:0/0:0); Cytidine triphosphate; Palmityl-CoA; Dihydroxyacetone phosphate; Cytidine monophosphate; NADPH; NADP; hexadec-2-enoyl-CoA; palmitoyl-CoA; hydron; water; phosphate; PA(16:0/16:1(9Z)); CL(14:1(11Z)/14:1(9Z)/14:1(11Z)/18:0); 1-MLCL(0:0/16:0/16:0/16:0); 2-MLCL(16:0/16:0/16:0/0:0); CDP-DG(14:1(11Z)/14:1(9Z)); CDP-DG(14:1(11Z)/18:0); PA(14:1(11Z)/14:1(9Z)); PGP(16:0/16:0); PG(16:0/16:0); Glycerone phosphate

Reactions of these enzymes among the pathway's metabolites
1. PA(14:1(11Z)/14:1(9Z)) + Hydrogen Ion + Cytidine triphosphate => Pyrophosphate + CDP-DG(14:1(11Z)/14:1(9Z)); enzyme: Phosphatidate cytidylyltransferase (CDS1), Phosphatidate cytidylyltransferase, mitochondrial (TAM41)
2. CDP-DG(14:1(11Z)/14:1(9Z)) + Glycerol 3-phosphate => PGP(16:0/16:0) + Hydrogen Ion + Cytidine monophosphate; enzyme: CDP-diacylglycerol--glycerol-3-phosphate 3-phosphatidyltransferase (PGS1)
3. PGP(16:0/16:0) + water => phosphate + PG(16:0/16:0); enzyme: Phosphatidylglycerophosphatase GEP4, mitochondrial (GEP4)
4. PG(16:0/16:0) + CDP-DG(14:1(11Z)/18:0) => Cytidine monophosphate + Hydrogen Ion + CL(14:1(11Z)/14:1(9Z)/14:1(11Z)/18:0); enzyme: Cardiolipin synthase (CRD1)
5. CL(14:1(11Z)/14:1(9Z)/14:1(11Z)/18:0) => 1-MLCL(0:0/16:0/16:0/16:0); enzyme: Cld1p (N1P9W4)
6. 2-MLCL(16:0/16:0/16:0/0:0) => CL(14:1(11Z)/14:1(9Z)/14:1(11Z)/18:0); enzyme: Taz1p (N1NWI7)

Pathway: Cardiolipin Biosynthesis CL(14:1(11Z)/14:1(9Z)/14:1(11Z)/18:0) (PW009504)